Biosynthesis of vancomycin group antibiotics - Amycolatopsis mediterranei U32
KEGG pathway amd01055
Organism: Amycolatopsis mediterranei U32 (Prokaryotes > Bacteria > Actinomycetota > Amycolatopsis)
Genes are placed on KEGG's reference pathway by orthology. The organism may not use every step.
Class: Metabolism > Metabolism of terpenoids and polyketides

Reactions:
* dTDP-glucose => dTDP-4-oxo-6-deoxy-D-glucose. dTDP-glucose <=> dTDP-4-oxo-6-deoxy-D-glucose + H2O (R06513, EC 4.2.1.46). Catalysed by dTDP-glucose 4,6-dehydratase: rfbB (AMED_1007), rfbB (AMED_4275).
* dTDP-4-oxo-6-deoxy-D-glucose => dTDP-3,4-dioxo-2,6-dideoxy-D-glucose. dTDP-4-oxo-6-deoxy-D-glucose <=> dTDP-3,4-dioxo-2,6-dideoxy-D-glucose + H2O (R05518, EC 4.2.1.159). Catalysed by dTDP-4-dehydro-6-deoxy-alpha-D-glucopyranose 2,3-dehydratase: AMED_0645, AMED_5402.
* dTDP-3-amino-2,3,6-trideoxy-C-methyl-D-erythro-hexopyranos-4-ulose <=> dTDP-L-4-oxovancosamine (R06628, EC 5.1.3.-). Catalysed by 5-epimerase: rfbC (AMED_7962).
* (S)-4-Hydroxymandelate => 4-Hydroxyphenylglyoxylate. (S)-4-Hydroxymandelate + Oxygen <=> 4-Hydroxyphenylglyoxylate + Hydrogen peroxide (R06633, EC 1.1.3.46). Catalysed by 4-hydroxymandelate oxidase: AMED_0893.

Other genes on the map:
* AMED_3957: glycosyl transferase family protein [K16444; EC 2.4.1.310]
* AMED_5501: glycosyltransferase [K16444; EC 2.4.1.310]

Compounds on the reference map, across all species:
L-Tyrosine; Malonyl-CoA; dTDP-glucose; 3-(4-Hydroxyphenyl)pyruvate; (S)-4-Hydroxymandelate; 4-Hydroxyphenylglyoxylate; dTDP-3,4-dioxo-2,6-dideoxy-D-glucose; Vancomycin; dTDP-4-oxo-6-deoxy-D-glucose; Chloroeremomycin; 3,5-Dihydroxy-phenylglycine; dTDP-3-amino-2,3,6-trideoxy-4-keto-D-glucose; dTDP-3-amino-2,3,6-trideoxy-C-methyl-D-erythro-hexopyranos-4-ulose; dTDP-L-4-oxovancosamine; dTDP-L-epivancosamine; dTDP-L-vancosamine; L-4-Hydroxyphenylglycine; 3,5-Dihydroxyphenylacetyl-CoA; 3,5-Dihydroxyphenylglyoxylate

Drugs:
* Vancomycin (USP)

Related pathways:
* Phenylalanine, tyrosine and tryptophan biosynthesis; Amino sugar and nucleotide sugar metabolism; Pyruvate metabolism
